AGORA2 Escherichia coli 99 0814: Nucleotide sugar metabolism
Organism: Escherichia coli 99 0814
6 reactions and 11 genes.

1. GTP:alpha-D-glucose-1-phosphate guanylyltransferase
   D-Glucose 1-phosphate + GTP + H+ => GDP-glucose + Diphosphate  (cytosol)
   Genes: WP_000011613.1 or BC51_RS18070

2. CDP-3,6-dideoxy-D-glucose 2-epimerase
   CDP-3,6-dideoxy-D-glucose <=> CDP-3,6-dideoxy-D-mannose  (cytosol)
   Genes: BC51_RS03135 or WP_000866672.1

3. ADP:glucose-1-phosphate adenylyltransferase
   ADP + D-Glucose 1-phosphate + H+ <=> ADP alpha-D-glucoside(2-) + phosphate  (cytosol)
   Genes: WP_001090366.1

4. Glucose-1-Phosphate Thymidylyltransferase, EC 2.7.7.24
   dTTP + D-Glucose 1-phosphate + H+ => dTDP-glucose(2-) + Diphosphate  (cytosol)
   Genes: WP_000676061.1 or BC51_RS03120

5. DTDPglucose 4, 6-Dehydratase, EC 4.2.1.46
   dTDP-glucose(2-) => dTDP-4-dehydro-6-deoxy-alpha-D-glucose(2-) + H2O  (cytosol)
   Genes: WP_001226597.1 or BC51_RS03125

6. ATP:D-ribose-5-phosphate 1-phosphotransferase
   ATP + alpha-D-Ribose 5-phosphate <=> ADP + H+ + D-Ribose 1,5-bisphosphate  (cytosol)
   Genes: WP_000068079.1 or BC51_RS15670

Genes: WP_000011613.1, BC51_RS18070, BC51_RS03135, WP_000866672.1, WP_001090366.1, WP_000676061.1, BC51_RS03120, WP_000068079.1, BC51_RS15670, WP_001226597.1, BC51_RS03125